Diacylglycerol O-acyltransferase 1 (gene DGAT1, UniProt O75907, HMDBP00243, locus 8q24.3); also called ACAT-related gene product 1, Diglyceride acyltransferase, Acyl-CoA retinol O-fatty-acyltransferase, ARAT, Retinol O-fatty-acyltransferase (part 51 of 114)

Organism: Homo sapiens

Pathways
De Novo Triacylglycerol Biosynthesis TG(21:0/i-24:0/a-17:0) (SMP35996); De Novo Triacylglycerol Biosynthesis TG(21:0/i-24:0/a-21:0) (SMP35997); De Novo Triacylglycerol Biosynthesis TG(21:0/i-24:0/a-25:0) (SMP35998); De Novo Triacylglycerol Biosynthesis TG(21:0/i-24:0/i-12:0) (SMP35999); De Novo Triacylglycerol Biosynthesis TG(21:0/i-24:0/i-13:0) (SMP36000); De Novo Triacylglycerol Biosynthesis TG(21:0/i-24:0/i-14:0) (SMP36001); De Novo Triacylglycerol Biosynthesis TG(21:0/i-24:0/i-15:0) (SMP36002); De Novo Triacylglycerol Biosynthesis TG(21:0/i-24:0/i-16:0) (SMP36003); De Novo Triacylglycerol Biosynthesis TG(21:0/i-24:0/i-17:0) (SMP36004); De Novo Triacylglycerol Biosynthesis TG(21:0/i-24:0/i-18:0) (SMP36005); De Novo Triacylglycerol Biosynthesis TG(21:0/i-24:0/i-19:0) (SMP36006); De Novo Triacylglycerol Biosynthesis TG(21:0/i-24:0/i-20:0) (SMP36007); De Novo Triacylglycerol Biosynthesis TG(21:0/i-24:0/i-21:0) (SMP36008); De Novo Triacylglycerol Biosynthesis TG(21:0/i-24:0/i-22:0) (SMP36009); De Novo Triacylglycerol Biosynthesis TG(21:0/i-24:0/i-24:0) (SMP36010); De Novo Triacylglycerol Biosynthesis TG(22:0/10:0/10:0) (SMP26577); De Novo Triacylglycerol Biosynthesis TG(22:0/10:0/12:0) (SMP26496); De Novo Triacylglycerol Biosynthesis TG(22:0/10:0/13:0) (SMP26526); De Novo Triacylglycerol Biosynthesis TG(22:0/10:0/14:0) (SMP26607); De Novo Triacylglycerol Biosynthesis TG(22:0/10:0/15:0) (SMP26554); De Novo Triacylglycerol Biosynthesis TG(22:0/10:0/16:0) (SMP26530); De Novo Triacylglycerol Biosynthesis TG(22:0/10:0/17:0) (SMP26598); De Novo Triacylglycerol Biosynthesis TG(22:0/10:0/18:0) (SMP26610); De Novo Triacylglycerol Biosynthesis TG(22:0/10:0/19:0) (SMP26540); De Novo Triacylglycerol Biosynthesis TG(22:0/10:0/20:0) (SMP26553); De Novo Triacylglycerol Biosynthesis TG(22:0/10:0/21:0) (SMP26569); De Novo Triacylglycerol Biosynthesis TG(22:0/10:0/8:0) (SMP26525); De Novo Triacylglycerol Biosynthesis TG(22:0/10:0/a-13:0) (SMP36011); De Novo Triacylglycerol Biosynthesis TG(22:0/10:0/a-15:0) (SMP36012); De Novo Triacylglycerol Biosynthesis TG(22:0/10:0/a-17:0) (SMP36013); De Novo Triacylglycerol Biosynthesis TG(22:0/10:0/a-21:0) (SMP36014); De Novo Triacylglycerol Biosynthesis TG(22:0/10:0/a-25:0) (SMP36015); De Novo Triacylglycerol Biosynthesis TG(22:0/10:0/i-12:0) (SMP36016); De Novo Triacylglycerol Biosynthesis TG(22:0/10:0/i-13:0) (SMP36017); De Novo Triacylglycerol Biosynthesis TG(22:0/10:0/i-14:0) (SMP36018); De Novo Triacylglycerol Biosynthesis TG(22:0/10:0/i-15:0) (SMP36019); De Novo Triacylglycerol Biosynthesis TG(22:0/10:0/i-16:0) (SMP36020); De Novo Triacylglycerol Biosynthesis TG(22:0/10:0/i-17:0) (SMP36021); De Novo Triacylglycerol Biosynthesis TG(22:0/10:0/i-18:0) (SMP36022); De Novo Triacylglycerol Biosynthesis TG(22:0/10:0/i-19:0) (SMP36023); De Novo Triacylglycerol Biosynthesis TG(22:0/10:0/i-20:0) (SMP36024); De Novo Triacylglycerol Biosynthesis TG(22:0/10:0/i-21:0) (SMP36025); De Novo Triacylglycerol Biosynthesis TG(22:0/10:0/i-22:0) (SMP36026); De Novo Triacylglycerol Biosynthesis TG(22:0/10:0/i-24:0) (SMP36027); De Novo Triacylglycerol Biosynthesis TG(22:0/12:0/10:0) (SMP26623); De Novo Triacylglycerol Biosynthesis TG(22:0/12:0/12:0) (SMP26488); De Novo Triacylglycerol Biosynthesis TG(22:0/12:0/13:0) (SMP26485); De Novo Triacylglycerol Biosynthesis TG(22:0/12:0/14:0) (SMP26509); De Novo Triacylglycerol Biosynthesis TG(22:0/12:0/15:0) (SMP26532); De Novo Triacylglycerol Biosynthesis TG(22:0/12:0/16:0) (SMP26506); De Novo Triacylglycerol Biosynthesis TG(22:0/12:0/17:0) (SMP26620); De Novo Triacylglycerol Biosynthesis TG(22:0/12:0/18:0) (SMP26490); De Novo Triacylglycerol Biosynthesis TG(22:0/12:0/19:0) (SMP26545); De Novo Triacylglycerol Biosynthesis TG(22:0/12:0/20:0) (SMP26599); De Novo Triacylglycerol Biosynthesis TG(22:0/12:0/21:0) (SMP26578); De Novo Triacylglycerol Biosynthesis TG(22:0/12:0/8:0) (SMP26518); De Novo Triacylglycerol Biosynthesis TG(22:0/12:0/a-13:0) (SMP36028); De Novo Triacylglycerol Biosynthesis TG(22:0/12:0/a-15:0) (SMP36029); De Novo Triacylglycerol Biosynthesis TG(22:0/12:0/a-17:0) (SMP36030); De Novo Triacylglycerol Biosynthesis TG(22:0/12:0/a-21:0) (SMP36031); De Novo Triacylglycerol Biosynthesis TG(22:0/12:0/a-25:0) (SMP36032); De Novo Triacylglycerol Biosynthesis TG(22:0/12:0/i-12:0) (SMP36033); De Novo Triacylglycerol Biosynthesis TG(22:0/12:0/i-13:0) (SMP36034); De Novo Triacylglycerol Biosynthesis TG(22:0/12:0/i-14:0) (SMP36035); De Novo Triacylglycerol Biosynthesis TG(22:0/12:0/i-15:0) (SMP36036); De Novo Triacylglycerol Biosynthesis TG(22:0/12:0/i-16:0) (SMP36037); De Novo Triacylglycerol Biosynthesis TG(22:0/12:0/i-17:0) (SMP36038); De Novo Triacylglycerol Biosynthesis TG(22:0/12:0/i-18:0) (SMP36039); De Novo Triacylglycerol Biosynthesis TG(22:0/12:0/i-19:0) (SMP36040); De Novo Triacylglycerol Biosynthesis TG(22:0/12:0/i-20:0) (SMP36041); De Novo Triacylglycerol Biosynthesis TG(22:0/12:0/i-21:0) (SMP36042); De Novo Triacylglycerol Biosynthesis TG(22:0/12:0/i-22:0) (SMP36043); De Novo Triacylglycerol Biosynthesis TG(22:0/12:0/i-24:0) (SMP36044); De Novo Triacylglycerol Biosynthesis TG(22:0/13:0/10:0) (SMP26543); De Novo Triacylglycerol Biosynthesis TG(22:0/13:0/12:0) (SMP26552); De Novo Triacylglycerol Biosynthesis TG(22:0/13:0/13:0) (SMP26574); De Novo Triacylglycerol Biosynthesis TG(22:0/13:0/14:0) (SMP26538); De Novo Triacylglycerol Biosynthesis TG(22:0/13:0/15:0) (SMP26541); De Novo Triacylglycerol Biosynthesis TG(22:0/13:0/16:0) (SMP26548); De Novo Triacylglycerol Biosynthesis TG(22:0/13:0/17:0) (SMP26516); De Novo Triacylglycerol Biosynthesis TG(22:0/13:0/18:0) (SMP26508); De Novo Triacylglycerol Biosynthesis TG(22:0/13:0/19:0) (SMP26481); De Novo Triacylglycerol Biosynthesis TG(22:0/13:0/20:0) (SMP26601); De Novo Triacylglycerol Biosynthesis TG(22:0/13:0/21:0) (SMP26531); De Novo Triacylglycerol Biosynthesis TG(22:0/13:0/8:0) (SMP26503); De Novo Triacylglycerol Biosynthesis TG(22:0/13:0/a-13:0) (SMP36045); De Novo Triacylglycerol Biosynthesis TG(22:0/13:0/a-15:0) (SMP36046); De Novo Triacylglycerol Biosynthesis TG(22:0/13:0/a-17:0) (SMP36047); De Novo Triacylglycerol Biosynthesis TG(22:0/13:0/a-21:0) (SMP36048); De Novo Triacylglycerol Biosynthesis TG(22:0/13:0/a-25:0) (SMP36049); De Novo Triacylglycerol Biosynthesis TG(22:0/13:0/i-12:0) (SMP36050); De Novo Triacylglycerol Biosynthesis TG(22:0/13:0/i-13:0) (SMP36051); De Novo Triacylglycerol Biosynthesis TG(22:0/13:0/i-14:0) (SMP36052); De Novo Triacylglycerol Biosynthesis TG(22:0/13:0/i-15:0) (SMP36053); De Novo Triacylglycerol Biosynthesis TG(22:0/13:0/i-16:0) (SMP36054); De Novo Triacylglycerol Biosynthesis TG(22:0/13:0/i-17:0) (SMP36055); De Novo Triacylglycerol Biosynthesis TG(22:0/13:0/i-18:0) (SMP36056); De Novo Triacylglycerol Biosynthesis TG(22:0/13:0/i-19:0) (SMP36057); De Novo Triacylglycerol Biosynthesis TG(22:0/13:0/i-20:0) (SMP36058); De Novo Triacylglycerol Biosynthesis TG(22:0/13:0/i-21:0) (SMP36059); De Novo Triacylglycerol Biosynthesis TG(22:0/13:0/i-22:0) (SMP36060); De Novo Triacylglycerol Biosynthesis TG(22:0/13:0/i-24:0) (SMP36061); De Novo Triacylglycerol Biosynthesis TG(22:0/14:0/10:0) (SMP26605); De Novo Triacylglycerol Biosynthesis TG(22:0/14:0/12:0) (SMP26602); De Novo Triacylglycerol Biosynthesis TG(22:0/14:0/13:0) (SMP26523); De Novo Triacylglycerol Biosynthesis TG(22:0/14:0/14:0) (SMP26597); De Novo Triacylglycerol Biosynthesis TG(22:0/14:0/14:1(9Z)) (SMP19480); De Novo Triacylglycerol Biosynthesis TG(22:0/14:0/15:0) (SMP26571); De Novo Triacylglycerol Biosynthesis TG(22:0/14:0/16:0) (SMP26570); De Novo Triacylglycerol Biosynthesis TG(22:0/14:0/16:1(9Z)) (SMP19481); De Novo Triacylglycerol Biosynthesis TG(22:0/14:0/17:0) (SMP26592); De Novo Triacylglycerol Biosynthesis TG(22:0/14:0/18:0) (SMP26606); De Novo Triacylglycerol Biosynthesis TG(22:0/14:0/18:1(11Z)) (SMP19482); De Novo Triacylglycerol Biosynthesis TG(22:0/14:0/18:1(9Z)) (SMP19483); De Novo Triacylglycerol Biosynthesis TG(22:0/14:0/18:2(9Z,12Z)) (SMP19488); De Novo Triacylglycerol Biosynthesis TG(22:0/14:0/18:3(6Z,9Z,12Z)) (SMP19489); De Novo Triacylglycerol Biosynthesis TG(22:0/14:0/18:3(9Z,12Z,15Z)) (SMP19494); De Novo Triacylglycerol Biosynthesis TG(22:0/14:0/18:4(6Z,9Z,12Z,15Z)) (SMP19495); De Novo Triacylglycerol Biosynthesis TG(22:0/14:0/19:0) (SMP26487); De Novo Triacylglycerol Biosynthesis TG(22:0/14:0/20:0) (SMP26573); De Novo Triacylglycerol Biosynthesis TG(22:0/14:0/20:1(11Z)) (SMP19484); De Novo Triacylglycerol Biosynthesis TG(22:0/14:0/20:2(11Z,14Z)) (SMP36062); De Novo Triacylglycerol Biosynthesis TG(22:0/14:0/20:3(5Z,8Z,11Z)) (SMP19485); De Novo Triacylglycerol Biosynthesis TG(22:0/14:0/20:3(8Z,11Z,14Z)) (SMP36063); De Novo Triacylglycerol Biosynthesis TG(22:0/14:0/20:4(5Z,8Z,11Z,14Z)) (SMP19490); De Novo Triacylglycerol Biosynthesis TG(22:0/14:0/20:4(8Z,11Z,14Z,17Z)) (SMP19496); De Novo Triacylglycerol Biosynthesis TG(22:0/14:0/20:5(5Z,8Z,11Z,14Z,17Z)) (SMP19497); De Novo Triacylglycerol Biosynthesis TG(22:0/14:0/21:0) (SMP26595); De Novo Triacylglycerol Biosynthesis TG(22:0/14:0/22:0) (SMP19478); De Novo Triacylglycerol Biosynthesis TG(22:0/14:0/22:1(13Z)) (SMP19486); De Novo Triacylglycerol Biosynthesis TG(22:0/14:0/22:2(13Z,16Z)) (SMP19491); De Novo Triacylglycerol Biosynthesis TG(22:0/14:0/22:4(7Z,10Z,13Z,16Z)) (SMP19492); De Novo Triacylglycerol Biosynthesis TG(22:0/14:0/22:5(4Z,7Z,10Z,13Z,16Z)) (SMP19493); De Novo Triacylglycerol Biosynthesis TG(22:0/14:0/22:5(7Z,10Z,13Z,16Z,19Z)) (SMP19498); De Novo Triacylglycerol Biosynthesis TG(22:0/14:0/22:6(4Z,7Z,10Z,13Z,16Z,19Z)) (SMP19499); De Novo Triacylglycerol Biosynthesis TG(22:0/14:0/24:0) (SMP19479); De Novo Triacylglycerol Biosynthesis TG(22:0/14:0/24:1(15Z)) (SMP19487); De Novo Triacylglycerol Biosynthesis TG(22:0/14:0/8:0) (SMP26560); De Novo Triacylglycerol Biosynthesis TG(22:0/14:0/a-13:0) (SMP36064); De Novo Triacylglycerol Biosynthesis TG(22:0/14:0/a-15:0) (SMP36065); De Novo Triacylglycerol Biosynthesis TG(22:0/14:0/a-17:0) (SMP36066); De Novo Triacylglycerol Biosynthesis TG(22:0/14:0/a-21:0) (SMP36067); De Novo Triacylglycerol Biosynthesis TG(22:0/14:0/a-25:0) (SMP36068); De Novo Triacylglycerol Biosynthesis TG(22:0/14:0/i-12:0) (SMP36069); De Novo Triacylglycerol Biosynthesis TG(22:0/14:0/i-13:0) (SMP36070); De Novo Triacylglycerol Biosynthesis TG(22:0/14:0/i-14:0) (SMP36071); De Novo Triacylglycerol Biosynthesis TG(22:0/14:0/i-15:0) (SMP36072); De Novo Triacylglycerol Biosynthesis TG(22:0/14:0/i-16:0) (SMP36073); De Novo Triacylglycerol Biosynthesis TG(22:0/14:0/i-17:0) (SMP36074); De Novo Triacylglycerol Biosynthesis TG(22:0/14:0/i-18:0) (SMP36075); De Novo Triacylglycerol Biosynthesis TG(22:0/14:0/i-19:0) (SMP36076); De Novo Triacylglycerol Biosynthesis TG(22:0/14:0/i-20:0) (SMP36077); De Novo Triacylglycerol Biosynthesis TG(22:0/14:0/i-21:0) (SMP36078); De Novo Triacylglycerol Biosynthesis TG(22:0/14:0/i-22:0) (SMP36079); De Novo Triacylglycerol Biosynthesis TG(22:0/14:0/i-24:0) (SMP36080); De Novo Triacylglycerol Biosynthesis TG(22:0/14:1(9Z)/14:1(9Z)) (SMP19634); De Novo Triacylglycerol Biosynthesis TG(22:0/14:1(9Z)/16:1(9Z)) (SMP19635); De Novo Triacylglycerol Biosynthesis TG(22:0/14:1(9Z)/18:1(11Z)) (SMP19636); De Novo Triacylglycerol Biosynthesis TG(22:0/14:1(9Z)/18:1(9Z)) (SMP19637); De Novo Triacylglycerol Biosynthesis TG(22:0/14:1(9Z)/18:2(9Z,12Z)) (SMP19642); De Novo Triacylglycerol Biosynthesis TG(22:0/14:1(9Z)/18:3(6Z,9Z,12Z)) (SMP19643); De Novo Triacylglycerol Biosynthesis TG(22:0/14:1(9Z)/18:3(9Z,12Z,15Z)) (SMP19648); De Novo Triacylglycerol Biosynthesis TG(22:0/14:1(9Z)/18:4(6Z,9Z,12Z,15Z)) (SMP19649); De Novo Triacylglycerol Biosynthesis TG(22:0/14:1(9Z)/20:1(11Z)) (SMP19638); De Novo Triacylglycerol Biosynthesis TG(22:0/14:1(9Z)/20:2(11Z,14Z)) (SMP36081); De Novo Triacylglycerol Biosynthesis TG(22:0/14:1(9Z)/20:3(5Z,8Z,11Z)) (SMP19639); De Novo Triacylglycerol Biosynthesis TG(22:0/14:1(9Z)/20:3(8Z,11Z,14Z)) (SMP36082); De Novo Triacylglycerol Biosynthesis TG(22:0/14:1(9Z)/20:4(5Z,8Z,11Z,14Z)) (SMP19644); De Novo Triacylglycerol Biosynthesis TG(22:0/14:1(9Z)/20:4(8Z,11Z,14Z,17Z)) (SMP19650); De Novo Triacylglycerol Biosynthesis TG(22:0/14:1(9Z)/20:5(5Z,8Z,11Z,14Z,17Z)) (SMP19651); De Novo Triacylglycerol Biosynthesis TG(22:0/14:1(9Z)/22:0) (SMP19632); De Novo Triacylglycerol Biosynthesis TG(22:0/14:1(9Z)/22:1(13Z)) (SMP19640); De Novo Triacylglycerol Biosynthesis TG(22:0/14:1(9Z)/22:2(13Z,16Z)) (SMP19645); De Novo Triacylglycerol Biosynthesis TG(22:0/14:1(9Z)/22:4(7Z,10Z,13Z,16Z)) (SMP19646); De Novo Triacylglycerol Biosynthesis TG(22:0/14:1(9Z)/22:5(4Z,7Z,10Z,13Z,16Z)) (SMP19647); De Novo Triacylglycerol Biosynthesis TG(22:0/14:1(9Z)/22:5(7Z,10Z,13Z,16Z,19Z)) (SMP19652); De Novo Triacylglycerol Biosynthesis TG(22:0/14:1(9Z)/22:6(4Z,7Z,10Z,13Z,16Z,19Z)) (SMP19653); De Novo Triacylglycerol Biosynthesis TG(22:0/14:1(9Z)/24:0) (SMP19633); De Novo Triacylglycerol Biosynthesis TG(22:0/14:1(9Z)/24:1(15Z)) (SMP19641); De Novo Triacylglycerol Biosynthesis TG(22:0/15:0/10:0) (SMP26529); De Novo Triacylglycerol Biosynthesis TG(22:0/15:0/12:0) (SMP26539); De Novo Triacylglycerol Biosynthesis TG(22:0/15:0/13:0) (SMP26589); De Novo Triacylglycerol Biosynthesis TG(22:0/15:0/14:0) (SMP26519); De Novo Triacylglycerol Biosynthesis TG(22:0/15:0/14:1(9Z)) (SMP19502); De Novo Triacylglycerol Biosynthesis TG(22:0/15:0/15:0) (SMP26594); De Novo Triacylglycerol Biosynthesis TG(22:0/15:0/16:0) (SMP26588); De Novo Triacylglycerol Biosynthesis TG(22:0/15:0/16:1(9Z)) (SMP19503); De Novo Triacylglycerol Biosynthesis TG(22:0/15:0/17:0) (SMP26591); De Novo Triacylglycerol Biosynthesis TG(22:0/15:0/18:0) (SMP26614); De Novo Triacylglycerol Biosynthesis TG(22:0/15:0/18:1(11Z)) (SMP19504); De Novo Triacylglycerol Biosynthesis TG(22:0/15:0/18:1(9Z)) (SMP19505); De Novo Triacylglycerol Biosynthesis TG(22:0/15:0/18:2(9Z,12Z)) (SMP19510); De Novo Triacylglycerol Biosynthesis TG(22:0/15:0/18:3(6Z,9Z,12Z)) (SMP19511); De Novo Triacylglycerol Biosynthesis TG(22:0/15:0/18:3(9Z,12Z,15Z)) (SMP19516); De Novo Triacylglycerol Biosynthesis TG(22:0/15:0/18:4(6Z,9Z,12Z,15Z)) (SMP19517); De Novo Triacylglycerol Biosynthesis TG(22:0/15:0/19:0) (SMP26564); De Novo Triacylglycerol Biosynthesis TG(22:0/15:0/20:0) (SMP26615); De Novo Triacylglycerol Biosynthesis TG(22:0/15:0/20:1(11Z)) (SMP19506); De Novo Triacylglycerol Biosynthesis TG(22:0/15:0/20:2(11Z,14Z)) (SMP36083); De Novo Triacylglycerol Biosynthesis TG(22:0/15:0/20:3(5Z,8Z,11Z)) (SMP19507); De Novo Triacylglycerol Biosynthesis TG(22:0/15:0/20:3(8Z,11Z,14Z)) (SMP36084); De Novo Triacylglycerol Biosynthesis TG(22:0/15:0/20:4(5Z,8Z,11Z,14Z)) (SMP19512); De Novo Triacylglycerol Biosynthesis TG(22:0/15:0/20:4(8Z,11Z,14Z,17Z)) (SMP19518); De Novo Triacylglycerol Biosynthesis TG(22:0/15:0/20:5(5Z,8Z,11Z,14Z,17Z)) (SMP19519); De Novo Triacylglycerol Biosynthesis TG(22:0/15:0/21:0) (SMP26593); De Novo Triacylglycerol Biosynthesis TG(22:0/15:0/22:0) (SMP19500); De Novo Triacylglycerol Biosynthesis TG(22:0/15:0/22:1(13Z)) (SMP19508); De Novo Triacylglycerol Biosynthesis TG(22:0/15:0/22:2(13Z,16Z)) (SMP19513); De Novo Triacylglycerol Biosynthesis TG(22:0/15:0/22:4(7Z,10Z,13Z,16Z)) (SMP19514); De Novo Triacylglycerol Biosynthesis TG(22:0/15:0/22:5(4Z,7Z,10Z,13Z,16Z)) (SMP19515); De Novo Triacylglycerol Biosynthesis TG(22:0/15:0/22:5(7Z,10Z,13Z,16Z,19Z)) (SMP19520); De Novo Triacylglycerol Biosynthesis TG(22:0/15:0/22:6(4Z,7Z,10Z,13Z,16Z,19Z)) (SMP19521); De Novo Triacylglycerol Biosynthesis TG(22:0/15:0/24:0) (SMP19501); De Novo Triacylglycerol Biosynthesis TG(22:0/15:0/24:1(15Z)) (SMP19509); De Novo Triacylglycerol Biosynthesis TG(22:0/15:0/8:0) (SMP26499); De Novo Triacylglycerol Biosynthesis TG(22:0/15:0/a-13:0) (SMP36085); De Novo Triacylglycerol Biosynthesis TG(22:0/15:0/a-15:0) (SMP36086); De Novo Triacylglycerol Biosynthesis TG(22:0/15:0/a-17:0) (SMP36087); De Novo Triacylglycerol Biosynthesis TG(22:0/15:0/a-21:0) (SMP36088); De Novo Triacylglycerol Biosynthesis TG(22:0/15:0/a-25:0) (SMP36089); De Novo Triacylglycerol Biosynthesis TG(22:0/15:0/i-12:0) (SMP36090); De Novo Triacylglycerol Biosynthesis TG(22:0/15:0/i-13:0) (SMP36091); De Novo Triacylglycerol Biosynthesis TG(22:0/15:0/i-14:0) (SMP36092); De Novo Triacylglycerol Biosynthesis TG(22:0/15:0/i-15:0) (SMP36093); De Novo Triacylglycerol Biosynthesis TG(22:0/15:0/i-16:0) (SMP36094); De Novo Triacylglycerol Biosynthesis TG(22:0/15:0/i-17:0) (SMP36095); De Novo Triacylglycerol Biosynthesis TG(22:0/15:0/i-18:0) (SMP36096); De Novo Triacylglycerol Biosynthesis TG(22:0/15:0/i-19:0) (SMP36097); De Novo Triacylglycerol Biosynthesis TG(22:0/15:0/i-20:0) (SMP36098); De Novo Triacylglycerol Biosynthesis TG(22:0/15:0/i-21:0) (SMP36099); De Novo Triacylglycerol Biosynthesis TG(22:0/15:0/i-22:0) (SMP36100); De Novo Triacylglycerol Biosynthesis TG(22:0/15:0/i-24:0) (SMP36101); De Novo Triacylglycerol Biosynthesis TG(22:0/16:0/10:0) (SMP26486); De Novo Triacylglycerol Biosynthesis TG(22:0/16:0/12:0) (SMP26489); De Novo Triacylglycerol Biosynthesis TG(22:0/16:0/13:0) (SMP26579); De Novo Triacylglycerol Biosynthesis TG(22:0/16:0/14:0) (SMP26521); De Novo Triacylglycerol Biosynthesis TG(22:0/16:0/14:1(9Z)) (SMP19524); De Novo Triacylglycerol Biosynthesis TG(22:0/16:0/15:0) (SMP26504); De Novo Triacylglycerol Biosynthesis TG(22:0/16:0/16:0) (SMP26555); De Novo Triacylglycerol Biosynthesis TG(22:0/16:0/16:1(9Z)) (SMP19525); De Novo Triacylglycerol Biosynthesis TG(22:0/16:0/17:0) (SMP26627); De Novo Triacylglycerol Biosynthesis TG(22:0/16:0/18:0) (SMP26617); De Novo Triacylglycerol Biosynthesis TG(22:0/16:0/18:1(11Z)) (SMP19526); De Novo Triacylglycerol Biosynthesis TG(22:0/16:0/18:1(9Z)) (SMP19527); De Novo Triacylglycerol Biosynthesis TG(22:0/16:0/18:2(9Z,12Z)) (SMP19532); De Novo Triacylglycerol Biosynthesis TG(22:0/16:0/18:3(6Z,9Z,12Z)) (SMP19533); De Novo Triacylglycerol Biosynthesis TG(22:0/16:0/18:3(9Z,12Z,15Z)) (SMP19538); De Novo Triacylglycerol Biosynthesis TG(22:0/16:0/18:4(6Z,9Z,12Z,15Z)) (SMP19539); De Novo Triacylglycerol Biosynthesis TG(22:0/16:0/19:0) (SMP26585); De Novo Triacylglycerol Biosynthesis TG(22:0/16:0/20:0) (SMP26524); De Novo Triacylglycerol Biosynthesis TG(22:0/16:0/20:1(11Z)) (SMP19528); De Novo Triacylglycerol Biosynthesis TG(22:0/16:0/20:2(11Z,14Z)) (SMP36102); De Novo Triacylglycerol Biosynthesis TG(22:0/16:0/20:3(5Z,8Z,11Z)) (SMP19529); De Novo Triacylglycerol Biosynthesis TG(22:0/16:0/20:3(8Z,11Z,14Z)) (SMP36103); De Novo Triacylglycerol Biosynthesis TG(22:0/16:0/20:4(5Z,8Z,11Z,14Z)) (SMP19534); De Novo Triacylglycerol Biosynthesis TG(22:0/16:0/20:4(8Z,11Z,14Z,17Z)) (SMP19540); De Novo Triacylglycerol Biosynthesis TG(22:0/16:0/20:5(5Z,8Z,11Z,14Z,17Z)) (SMP19541); De Novo Triacylglycerol Biosynthesis TG(22:0/16:0/21:0) (SMP26629); De Novo Triacylglycerol Biosynthesis TG(22:0/16:0/22:0) (SMP19522); De Novo Triacylglycerol Biosynthesis TG(22:0/16:0/22:1(13Z)) (SMP19530); De Novo Triacylglycerol Biosynthesis TG(22:0/16:0/22:2(13Z,16Z)) (SMP19535); De Novo Triacylglycerol Biosynthesis TG(22:0/16:0/22:4(7Z,10Z,13Z,16Z)) (SMP19536); De Novo Triacylglycerol Biosynthesis TG(22:0/16:0/22:5(4Z,7Z,10Z,13Z,16Z)) (SMP19537); De Novo Triacylglycerol Biosynthesis TG(22:0/16:0/22:5(7Z,10Z,13Z,16Z,19Z)) (SMP19542); De Novo Triacylglycerol Biosynthesis TG(22:0/16:0/22:6(4Z,7Z,10Z,13Z,16Z,19Z)) (SMP19543); De Novo Triacylglycerol Biosynthesis TG(22:0/16:0/24:0) (SMP19523); De Novo Triacylglycerol Biosynthesis TG(22:0/16:0/24:1(15Z)) (SMP19531); De Novo Triacylglycerol Biosynthesis TG(22:0/16:0/8:0) (SMP26547); De Novo Triacylglycerol Biosynthesis TG(22:0/16:0/a-13:0) (SMP36104); De Novo Triacylglycerol Biosynthesis TG(22:0/16:0/a-15:0) (SMP36105); De Novo Triacylglycerol Biosynthesis TG(22:0/16:0/a-17:0) (SMP36106); De Novo Triacylglycerol Biosynthesis TG(22:0/16:0/a-21:0) (SMP36107); De Novo Triacylglycerol Biosynthesis TG(22:0/16:0/a-25:0) (SMP36108); De Novo Triacylglycerol Biosynthesis TG(22:0/16:0/i-12:0) (SMP36109); De Novo Triacylglycerol Biosynthesis TG(22:0/16:0/i-13:0) (SMP36110); De Novo Triacylglycerol Biosynthesis TG(22:0/16:0/i-14:0) (SMP36111); De Novo Triacylglycerol Biosynthesis TG(22:0/16:0/i-15:0) (SMP36112); De Novo Triacylglycerol Biosynthesis TG(22:0/16:0/i-16:0) (SMP36113); De Novo Triacylglycerol Biosynthesis TG(22:0/16:0/i-17:0) (SMP36114); De Novo Triacylglycerol Biosynthesis TG(22:0/16:0/i-18:0) (SMP36115); De Novo Triacylglycerol Biosynthesis TG(22:0/16:0/i-19:0) (SMP36116); De Novo Triacylglycerol Biosynthesis TG(22:0/16:0/i-20:0) (SMP36117); De Novo Triacylglycerol Biosynthesis TG(22:0/16:0/i-21:0) (SMP36118); De Novo Triacylglycerol Biosynthesis TG(22:0/16:0/i-22:0) (SMP36119); De Novo Triacylglycerol Biosynthesis TG(22:0/16:0/i-24:0) (SMP36120); De Novo Triacylglycerol Biosynthesis TG(22:0/16:1(9Z)/14:1(9Z)) (SMP19656); De Novo Triacylglycerol Biosynthesis TG(22:0/16:1(9Z)/16:1(9Z)) (SMP19657); De Novo Triacylglycerol Biosynthesis TG(22:0/16:1(9Z)/18:1(11Z)) (SMP19658); De Novo Triacylglycerol Biosynthesis TG(22:0/16:1(9Z)/18:1(9Z)) (SMP19659); De Novo Triacylglycerol Biosynthesis TG(22:0/16:1(9Z)/18:2(9Z,12Z)) (SMP19664); De Novo Triacylglycerol Biosynthesis TG(22:0/16:1(9Z)/18:3(6Z,9Z,12Z)) (SMP19665); De Novo Triacylglycerol Biosynthesis TG(22:0/16:1(9Z)/18:3(9Z,12Z,15Z)) (SMP19670); De Novo Triacylglycerol Biosynthesis TG(22:0/16:1(9Z)/18:4(6Z,9Z,12Z,15Z)) (SMP19671); De Novo Triacylglycerol Biosynthesis TG(22:0/16:1(9Z)/20:1(11Z)) (SMP19660); De Novo Triacylglycerol Biosynthesis TG(22:0/16:1(9Z)/20:2(11Z,14Z)) (SMP36121); De Novo Triacylglycerol Biosynthesis TG(22:0/16:1(9Z)/20:3(5Z,8Z,11Z)) (SMP19661); De Novo Triacylglycerol Biosynthesis TG(22:0/16:1(9Z)/20:3(8Z,11Z,14Z)) (SMP36122); De Novo Triacylglycerol Biosynthesis TG(22:0/16:1(9Z)/20:4(5Z,8Z,11Z,14Z)) (SMP19666); De Novo Triacylglycerol Biosynthesis TG(22:0/16:1(9Z)/20:4(8Z,11Z,14Z,17Z)) (SMP19672); De Novo Triacylglycerol Biosynthesis TG(22:0/16:1(9Z)/20:5(5Z,8Z,11Z,14Z,17Z)) (SMP19673); De Novo Triacylglycerol Biosynthesis TG(22:0/16:1(9Z)/22:0) (SMP19654); De Novo Triacylglycerol Biosynthesis TG(22:0/16:1(9Z)/22:1(13Z)) (SMP19662); De Novo Triacylglycerol Biosynthesis TG(22:0/16:1(9Z)/22:2(13Z,16Z)) (SMP19667); De Novo Triacylglycerol Biosynthesis TG(22:0/16:1(9Z)/22:4(7Z,10Z,13Z,16Z)) (SMP19668); De Novo Triacylglycerol Biosynthesis TG(22:0/16:1(9Z)/22:5(4Z,7Z,10Z,13Z,16Z)) (SMP19669); De Novo Triacylglycerol Biosynthesis TG(22:0/16:1(9Z)/22:5(7Z,10Z,13Z,16Z,19Z)) (SMP19674); De Novo Triacylglycerol Biosynthesis TG(22:0/16:1(9Z)/22:6(4Z,7Z,10Z,13Z,16Z,19Z)) (SMP19675); De Novo Triacylglycerol Biosynthesis TG(22:0/16:1(9Z)/24:0) (SMP19655); De Novo Triacylglycerol Biosynthesis TG(22:0/16:1(9Z)/24:1(15Z)) (SMP19663); De Novo Triacylglycerol Biosynthesis TG(22:0/17:0/10:0) (SMP26586); De Novo Triacylglycerol Biosynthesis TG(22:0/17:0/12:0) (SMP26482); De Novo Triacylglycerol Biosynthesis TG(22:0/17:0/13:0) (SMP26581); De Novo Triacylglycerol Biosynthesis TG(22:0/17:0/14:0) (SMP26510); De Novo Triacylglycerol Biosynthesis TG(22:0/17:0/15:0) (SMP26568); De Novo Triacylglycerol Biosynthesis TG(22:0/17:0/16:0) (SMP26507); De Novo Triacylglycerol Biosynthesis TG(22:0/17:0/17:0) (SMP26549); De Novo Triacylglycerol Biosynthesis TG(22:0/17:0/18:0) (SMP26609); De Novo Triacylglycerol Biosynthesis TG(22:0/17:0/19:0) (SMP26544); De Novo Triacylglycerol Biosynthesis TG(22:0/17:0/20:0) (SMP26622); De Novo Triacylglycerol Biosynthesis TG(22:0/17:0/21:0) (SMP26621)